Exchange and demand reactions in Enterocloster clostridioformis
Subsystem of 1531.0 (lanl/friendlyNets), a genome-scale metabolic model of Enterocloster clostridioformis. It holds 126 reactions.

Boundary reactions, extracellular space, both ways: H+; Fumarate; Galactose; Succinate; L-methionine R-oxide; Pb; Xylose; ARSENOBETAINE; L-alanylglycine; ala-L-Thr-L; PPi; ala-L-glu-L; Salicin; L-Proline; Na+; Cd2+; LACT; Cbl; GLUM; D-Fructose; Glycerol-3-phosphate; L-Glutamate; Cu2+; L-Leucine; D-Mannitol; chromate; Cys-Gly; NH3; L-Arginine; Ornithine; Ni2+; hexanesulfonate; Maltose; K+; Nicotinamide ribonucleotide; Glycerol; Gly-Met; Phosphate; L-Methionine; Citrate; Zn2+; ala-L-asp-L; Deoxycytidine; Sucrose; Melibiose; ethanesulfonate; Dulcose; Taurine; 2-keto-3-deoxygluconate; Gly-Phe; Spermidine; D-Methionine; L-Aspartate; N-Acetyl-D-glucosamine; Gly-Cys; Ursin; Putrescine; XAN; Gly-Gln; Allantoin; Riboflavin; L-Arabinose; Amylotriose; Sorbitol; Vitamin B12r; Heme; Cytosine; Glycine; Molybdate; D-Mannose; Thiamin; Fe2+; Thyminose; Isethionate; butanesulfonate; Gly-Tyr; Co2+; BET; L-Methionine S-oxide; Hg2+; Ala-Leu; L-Cysteate; gly-asp-L; D-Glucose; MOPS; TRHL; D-Ribose; Sulfoacetate; gly-pro-L; Mg; Sulfate; Maltohexaose; Gly-Leu; L-Isoleucine; BIOT; Vitamin B12; gly-glu-L; methanesulfonate; Ala-Gln; Uracil; met-L-ala-L; L-Valine; gly-asn-L; Ala-His; CELB; L-Lysine; Calomide; Ala-Ala; N-Acetylmuramate; Cl-; H2O; fe3; O2; CO2.

Boundary reactions, cytosol, leaves the system: Biomass; glycogen(n-1); S-Adenosyl-4-methylthio-2-oxobutanoate.

Boundary reactions, extracellular space, enters the system: Mn2+; Deoxyadenosine; Folate; Adenosine; GSH; Ca2+; Dephospho-CoA; 1,2-Diacyl-sn-glycerol dioctadecanoyl.

Boundary reactions, extracellular space, leaves the system: 7-8-Diaminononanoate.